mevalonate pathway II (archaea) in an organism or community that the file does not name
Subsystem of output (mishakula-group/BioEMMA_article), a genome-scale metabolic model of an organism or community that the file does not name. It holds 4 reactions and 6 genes.

1. Acetyl-CoA:acetyl-CoA C-acetyltransferase (rxn00178_c0), EC 2.3.1.16, 2.3.1.9
   2 Acetyl-CoA ⇌ CoA + Acetoacetyl-CoA  (cytosol)
   Genes: GJPNBCKF_00898 or GJPNBCKF_00947 or GJPNBCKF_01068 or GJPNBCKF_03123 or GJPNBCKF_03967
   KEGG R00238; MetaNetX MNXR95194

2. Isopentenyl-diphosphate delta3-delta2-isomerase (rxn00830_c0), EC 5.3.3.2
   Isopentenyldiphosphate ⇌ DMAPP  (cytosol)
   Genes: GJPNBCKF_02356
   KEGG R01123; MetaNetX MNXR100796

3. butanoyl-CoA:acetyl-CoA C-butanoyltransferase (rxn00874_c0), EC 2.3.1.16, 2.3.1.9
   Acetyl-CoA + Butyryl-CoA ⇌ CoA + 3-Oxohexanoyl-CoA  (cytosol)
   Genes: GJPNBCKF_00898 or GJPNBCKF_00947 or GJPNBCKF_01068 or GJPNBCKF_03123 or GJPNBCKF_03967
   KEGG R01177; MetaNetX MNXR95196

4. Isopentenyl phosphate isomerase (rxn13773_c0), EC 5.3.3.2
   Isopentenyl phosphate ⇌ DMAP  (cytosol)
   Genes: GJPNBCKF_02356